Nicotinate and nicotinamide metabolism in Saccharomyces cerevisiae S288C
Subsystem of The Consensus Genome-Scale Metabolic Model of Yeast (hongzhonglu/digital_cell_course), a genome-scale metabolic model of Saccharomyces cerevisiae S288C. It holds 8 reactions and 8 genes.

reaction | equation | compartment | EC | gene rule | PMID
NAD synthase | ATP + deamido-NAD(+) + H2O + L-glutamine ⇌ AMP + diphosphate + H+ + L-glutamate + NAD | nucleus | 6.3.5.1 | QNS1 | 12771147
NADH kinase | ATP + NADH → ADP + H+ + NADPH | cytoplasm | 2.7.1.23, 2.7.1.86 | YEF1 or UTR1 | 15978040
nicotinamide-nucleotide adenylyltransferase | ATP + H+ + NMN → diphosphate + NAD | nucleus | 2.7.7.1, 2.7.7.18 | NMA2 or NMA1 | 15078171
nicotinate-nucleotide diphosphorylase (carboxylating) | 2 H+ + PRPP + quinolinate → CO2 + diphosphate + nicotinic acid D-ribonucleotide | cytoplasm | 2.4.2.19 | BNA6 | -
nicotinate-nucleotide adenylyltransferase | ATP + H+ + nicotinic acid D-ribonucleotide → deamido-NAD(+) + diphosphate | cytoplasm | 2.7.7.1, 2.7.7.18 | NMA2 or NMA1 | 15078171
NAD synthase | ATP + deamido-NAD(+) + H2O + L-glutamine → AMP + diphosphate + H+ + L-glutamate + NAD | cytoplasm | 6.3.5.1 | QNS1 | 12771147
purine-nucleoside phosphorylase | nicotinamide riboside + phosphate → alpha-D-ribose 1-phosphate(2-) + H+ + nicotinamide | cytoplasm | 2.4.2.1, 2.4.2.28, 3.2.2.3 | PNP1 | 17482543
nicotinamidase | H2O + nicotinamide → ammonium + nicotinate | cytoplasm | 3.5.1.19 | PNC1 | -

Genes: QNS1, YEF1, UTR1, PNC1, NMA2, NMA1, BNA6, PNP1